Histidine metabolism in Desulfosporosinus acidiphilus (strain DSM 22704 / JCM 16185 / SJ4)
Subsystem of Path2Models BMID000000142684, a genome-scale metabolic model of Desulfosporosinus acidiphilus (strain DSM 22704 / JCM 16185 / SJ4). It holds 15 reactions and 14 genes.
The model assigns no subsystems; reactions are grouped by the KEGG pathway of their KEGG reaction, so a group may be only a fragment of its pathway. Arrows are two-way because the pipeline did not curate directions.

reaction | equation | compartment | EC | gene rule | PMID
MNXR55662_i: 4-imidazolone-5-propanoate amidohydrolase | H(+) + H2O + 4-Imidazolone-5-propanoate ⇌ H(+) + N-formimidoyl-L-glutamate(1-) | intracellular | 3.5.2.7 | Desaci_4225 | -
MNXR32839_i: 5-Formiminotetrahydrofolate:L-glutamate N-formiminotransferase | L-glutamate + 5-formimidoyltetrahydrofolate(2-) ⇌ N-formimidoyl-L-glutamate(1-) + (6S)-5,6,7,8-tetrahydrofolate | intracellular | 2.1.2.5, 4.3.1.4 | Desaci_4226 | -
MNXR33152_i: N-Formimino-L-glutamate formiminohydrolase | H2O + N-formimidoyl-L-glutamate(1-) ⇌ formamide + L-glutamate | intracellular | 3.5.3.8 | Desaci_4226 | -
MNXR31722_i: 5-Amino-2-oxopentanoate:2-oxoglutarate aminotransferase | 3-(imidazol-4-yl)-2-oxopropyl phosphate(2-) + L-glutamate ⇌ L-histidinol phosphate(1-) + 2-oxoglutarate | intracellular | 2.6.1.9 | Desaci_0930 | -
MNXR2969_i: L-Histidinol-phosphate phosphohydrolase | L-histidinol(1+) + phosphate ⇌ L-histidinol phosphate(1-) + H2O | intracellular | 3.1.3.15 | Desaci_3781 | -
MNXR31741_i: R04558 | H(+) + D-erythro-1-(imidazol-4-yl)glycerol 3-phosphate(2-) + 5-amino-1-(5-phospho-D-ribosyl)imidazole-4-carboxamide(2-) + L-glutamate ⇌ 5-[(5-phospho-1-deoxy-D-ribulos-1-ylimino)methylamino]-1-(5-phospho-D-ribosyl)imidazole-4-carboxamide + L-glutamine zwitterion | intracellular | 2.4.2.-, 4.1.3.- | Desaci_0934 or Desaci_0932 | -
MNXR4439_i: N-(5'-Phospho-D-ribosylformimino)-5-amino-1- (5''-phospho-D-ribosyl)-4-imidazolecarboxamide ketol-isomerase | 1-(5-phospho-D-ribosyl)-5-[(5-phospho-D-ribosylamino)methylideneamino]imidazole-4-carboxamide(4-) ⇌ 5-[(5-phospho-1-deoxy-D-ribulos-1-ylimino)methylamino]-1-(5-phospho-D-ribosyl)imidazole-4-carboxamide | intracellular | 5.3.1.16 | Desaci_0933 | -
MNXR56038_i: 4,5-Dihydro-4-oxo-5-imidazolepropanoate hydro-lyase | H(+) + 4-Imidazolone-5-propanoate ⇌ H(+) + H2O + trans-urocanate | intracellular | 4.2.1.49 | Desaci_4230 | -
MNXR2963_i: L-histidine ammonia-lyase (urocanate-forming) | NH4(+) + trans-urocanate ⇌ L-histidine zwitterion | intracellular | 4.3.1.3 | Desaci_2235 | -
MNXR59227_i: L-histidinal:NAD+ oxidoreductase | H2O + L-histidinal + NAD(+) ⇌ 2 H(+) + NADH(2-) + L-histidine zwitterion | intracellular | 1.1.1.23 | Desaci_0929 | -
MNXR58251_i: L-Histidinol:NAD+ oxidoreductase | H(+) + NADH(2-) + L-histidinal ⇌ L-histidinol(1+) + NAD(+) | intracellular | 1.1.1.23 | Desaci_0929 | -
MNXR55088_i: 1-(5-phospho-D-ribosyl)-ATP:diphosphate phospho-alpha-D-ribosyl-transferase | ATP + 5-phosphoribosyl diphosphate ⇌ diphosphate(3-) + 1-(5-phospho-D-ribosyl)-ATP | intracellular | 2.4.2.17 | Desaci_0926 or Desaci_0928 | -
MNXR4426_i: Phosphoribosyl-ATP pyrophosphohydrolase | H(+) + diphosphate(3-) + 1-(5-phosphoribosyl)-5'-AMP ⇌ 1-(5-phospho-D-ribosyl)-ATP + H2O | intracellular | 3.6.1.31 | Desaci_0935 | -
MNXR3090_i: D-erythro-1-(Imidazol-4-yl)glycerol 3-phosphate hydro-lyase | 3-(imidazol-4-yl)-2-oxopropyl phosphate(2-) + H2O ⇌ D-erythro-1-(imidazol-4-yl)glycerol 3-phosphate(2-) | intracellular | 4.2.1.19 | Desaci_0931 | -
MNXR4424_i: 1-(5-phospho-D-ribosyl)-AMP 1,6-hydrolase | 1-(5-phospho-D-ribosyl)-5-[(5-phospho-D-ribosylamino)methylideneamino]imidazole-4-carboxamide(4-) ⇌ 1-(5-phosphoribosyl)-5'-AMP + H2O | intracellular | 3.5.4.19 | Desaci_0935 | -